GCA_003697165.2 (dienerlab/2026_strain_course): succinate fermentation to butanoate
Organism: an organism or community that the file does not name
9 reactions and 6 genes.

1. lactoyl-CoA:propanoate CoA-transferase (rxn01056_c0), EC 2.8.3.1, 2.8.3.8
   Propionate + Lactoyl-CoA ⇌ H+ + L-Lactate + Propionyl-CoA  (cytosol)
   Genes: CP033092_2_1616 and (CP033092_2_1617 or CP033092_2_2192 or CP033092_2_3983 or CP033092_2_4229)

2. Acetyl-CoA:propanoate CoA-transferase (rxn00677_c0), EC 2.8.3.1, 2.8.3.8
   Acetyl-CoA + Propionate ⇌ Acetate + Propionyl-CoA  (cytosol)
   Genes: CP033092_2_1616 and (CP033092_2_1617 or CP033092_2_2192 or CP033092_2_3983 or CP033092_2_4229)

3. Butanoyl-CoA:acetate CoA-transferase (rxn00875_c0), EC 2.8.3.1, 2.8.3.8
   Acetate + Butyryl-CoA ⇌ Acetyl-CoA + Butyrate  (cytosol)
   Genes: CP033092_2_1616 and (CP033092_2_1617 or CP033092_2_2192 or CP033092_2_3983 or CP033092_2_4229)

4. Acetoacetyl-CoA:acetate CoA-transferase (rxn00990_c0), EC 2.8.3.1, 2.8.3.8
   Acetate + Acetoacetyl-CoA ⇌ Acetyl-CoA + Acetoacetate  (cytosol)
   Genes: CP033092_2_1616 and (CP033092_2_1617 or CP033092_2_2192 or CP033092_2_3983)

5. rxn03798 (rxn03798_c0), EC 2.8.3.1, 2.8.3.8
   Acetate + Lactoyl-CoA ⇌ H+ + L-Lactate + Acetyl-CoA  (cytosol)
   Genes: CP033092_2_1616 and (CP033092_2_1617 or CP033092_2_2192 or CP033092_2_3983 or CP033092_2_4229)

6. 3-hydroxy-5-oxohexanoyl-CoA:acetate CoA-transferase (rxn07623_c0), EC 2.8.3.1, 2.8.3.8
   H+ + Acetyl-CoA + 3-Hydroxy-5-oxohexanoate ⇌ Acetate + 3-Hydroxy-5-oxohexanoyl-CoA  (cytosol)
   Genes: CP033092_2_1616 and (CP033092_2_1617 or CP033092_2_2192 or CP033092_2_3983 or CP033092_2_4229)

7. Acyl-CoA:acetate CoA-transferase (rxn05833_c0), EC 2.8.3.1, 2.8.3.8
   Acetate + Acyl-CoA → H+ + Acetyl-CoA + Alkanate  (cytosol)
   Genes: CP033092_2_1616 and (CP033092_2_1617 or CP033092_2_2192 or CP033092_2_3983 or CP033092_2_4229)

8. Acetyl-CoA:hexanoate-CoA transferase (rxn08733_c0), EC 2.8.3.1, 2.8.3.8
   Acetyl-CoA + Hexanoate ⇌ Acetate + Hexanoyl-CoA  (cytosol)
   Genes: CP033092_2_1616 and (CP033092_2_1617 or CP033092_2_2192 or CP033092_2_3983 or CP033092_2_4229)

9. 4-Hydroxybutanoate:NAD+ oxidoreductase (rxn01201_c0), EC 1.1.1.61
   NAD + 4-Hydroxybutanoate ⇌ H+ + NADH + 4-Oxobutanoate  (cytosol)
   Genes: CP033092_2_4411